Lactobacillus salivarius strain AH43348 (Tjmoutinho/Lactobacillus): Exchange and demand reactions
Organism: Ligilactobacillus salivarius
85 reactions.

Boundary reactions, extracellular, both ways: H+; L-methionine R-oxide; Pb; Glycine; L-alanylglycine; ala-L-Thr-L; ala-L-glu-L; Salicin; Cd2+; GLUM; D-Fructose; H2O; L-Glutamate; Na+; Cu2+; Glycerol-3-phosphate; D-Mannitol; Cys-Gly; NH3; Maltose; Glycerol; Gly-Met; Phosphate; L-Methionine; Zn2+; ala-L-asp-L; Sucrose; Dulcose; Gly-Phe; D-Serine; L-Serine; D-Methionine; N-Acetyl-D-glucosamine; Gly-Cys; Ursin; XAN; Gly-Gln; Riboflavin; Sorbitol; D-Alanine; Mg; L-Malate; D-Mannose; L-Lysine; Gly-Tyr; fe3; Mn2+; Co2+; L-Methionine S-oxide; Cl-; 2-Oxoglutarate; Hg2+; Ala-Leu; gly-asp-L; D-Glucose; TRHL; HYXN; gly-pro-L; Gly-Leu; BIOT; O2; gly-glu-L; Ala-Gln; Uracil; met-L-ala-L; gly-asn-L; K+; Ala-His; CELB; CO2; Thiamin; L-Tryptophan; L-Valine; Ca2+; PAN; L-Isoleucine; Lanosterol; Spermidine; ocdca; Folate; Menaquinone 7; Nicotinamide ribonucleotide; Heme; Sulfate.

Boundary reactions, cytosol, both ways: Biomass.